gapseq_com (YunliEricHsieh/IMIC): purine deoxyribonucleosides degradation II
Organism: an organism or community that the file does not name
21 reactions and 31 genes.
The model file names no subsystems; reactions are grouped by the subsystem or pathway that their identifiers have in BiGG, VMH, KEGG or MetaCyc, so a group may be only a fragment of its pathway.

- H+-c0 + Adenosine-c0 + H2O-c0 → Inosine-c0 + NH3-c0 in the c 8. Adenosine aminohydrolase, no gene assigned.
- Inosine-c0 + Phosphate-c0 → Ribose 1-phosphate-c0 + HYXN-c0 in the c 8. inosine:phosphate alpha-D-ribosyltransferase, encoded by HLX50_10080 or HLX50_22065.
- Ribose 1-phosphate-c0 + Adenine-c0 → Adenosine-c0 + Phosphate-c0 in the c 8. Adenosine:phosphate alpha-D-ribosyltransferase, no gene assigned.
- Adenosine-c0 + Phosphate-c0 → Ribose 1-phosphate-c0 + Adenine-c0 in the c 8. Adenosine:phosphate alpha-D-ribosyltransferase, encoded by HLX50_06855.
- Ribose 1-phosphate-c0 + HYXN-c0 → Inosine-c0 + Phosphate-c0 in the c 8. inosine:phosphate alpha-D-ribosyltransferase, encoded by HLX50_07895 or HLX50_21180.
- Deoxyguanosine-c0 + Phosphate-c0 → deoxyribose-1-phosphate-c0 + Guanine-c0 in the c 8. Deoxyguanosine:orthophosphate ribosyltransferase, encoded by HLX50_05330 or HLX50_21410.
- deoxyribose-1-phosphate-c0 + Guanine-c0 → Deoxyguanosine-c0 + Phosphate-c0 in the c 8. Deoxyguanosine:orthophosphate ribosyltransferase, encoded by HLX50_04210 and HLX50_04215.
- Guanosine-c0 + Phosphate-c0 → Ribose 1-phosphate-c0 + Guanine-c0 in the c 8. guanosine:phosphate alpha-D-ribosyltransferase, encoded by HLX50_04210 and HLX50_04215.
- Ribose 1-phosphate-c0 + Guanine-c0 → Guanosine-c0 + Phosphate-c0 in the c 8. guanosine:phosphate alpha-D-ribosyltransferase, encoded by HLX50_21665.
- N-Ribosylnicotinamide-c0 + Phosphate-c0 → H+-c0 + Ribose 1-phosphate-c0 + Nicotinamide-c0 in the c 8. N-Ribosylnicotinamide:orthophosphate ribosyltransferase, encoded by HLX50_21665.
- Purine-c0 + Ribose 1-phosphate-c0 → Nebularine-c0 + Phosphate-c0 in the c 8. purine-nucleoside:phosphate ribosyltransferase, encoded by HLX50_09540 or HLX50_09810.
- Nebularine-c0 + Phosphate-c0 → Purine-c0 + Ribose 1-phosphate-c0 in the c 8. purine-nucleoside:phosphate ribosyltransferase, encoded by HLX50_05355 or HLX50_09775 or HLX50_10420 or HLX50_18945 or HLX50_19225.
- Nicotinate D-ribonucleoside-c0 + Phosphate-c0 → H+-c0 + Ribose 1-phosphate-c0 + Niacin-c0 in the c 8. Nicotinate D-ribonucleoside:orthophosphate ribosyltransferase, encoded by HLX50_11265.
- H+-c0 + Deoxyadenosine-c0 + H2O-c0 → NH3-c0 + Deoxyinosine-c0 in the c 8. Deoxyadenosine aminohydrolase, encoded by HLX50_04630.
- Phosphate-c0 + Deoxyinosine-c0 → deoxyribose-1-phosphate-c0 + HYXN-c0 in the c 8. Deoxyinosine:orthophosphate ribosyltransferase, encoded by HLX50_05355 or HLX50_09775 or HLX50_10420 or HLX50_18945 or HLX50_19225.
- deoxyribose-1-phosphate-c0 + Uracil-c0 → Deoxyuridine-c0 + Phosphate-c0 in the c 8. deoxyuridine:orthophosphate 2-deoxy-D-ribosyltransferase, encoded by HLX50_24185.
- Deoxyuridine-c0 + Phosphate-c0 → deoxyribose-1-phosphate-c0 + Uracil-c0 in the c 8. deoxyuridine:orthophosphate 2-deoxy-D-ribosyltransferase, encoded by HLX50_05355 or HLX50_09775 or HLX50_10420 or HLX50_18945 or HLX50_19225.
- deoxyribose-1-phosphate-c0 + Adenine-c0 → Deoxyadenosine-c0 + Phosphate-c0 in the c 8. Deoxyadenosine:orthophosphate ribosyltransferase, encoded by HLX50_00920.
- Deoxyadenosine-c0 + Phosphate-c0 → deoxyribose-1-phosphate-c0 + Adenine-c0 in the c 8. Deoxyadenosine:orthophosphate ribosyltransferase, encoded by HLX50_22365.
- deoxyribose-1-phosphate-c0 + HYXN-c0 → Phosphate-c0 + Deoxyinosine-c0 in the c 8. Deoxyinosine:orthophosphate ribosyltransferase, encoded by HLX50_02140.
- Xanthosine-c0 + Phosphate-c0 → Ribose 1-phosphate-c0 + XAN-c0 in the c 8. Xanthosine:orthophosphate ribosyltransferase, encoded by HLX50_07105 or HLX50_07185 or HLX50_07970 or HLX50_16125 or HLX50_19530 or HLX50_20155 or HLX50_22685 or HLX50_23205.

Genes: HLX50_06855, HLX50_10080, HLX50_22065, HLX50_05330, HLX50_21410, HLX50_04210, HLX50_04215, HLX50_21665, HLX50_11265, HLX50_07105, HLX50_07185, HLX50_07970, HLX50_16125, HLX50_19530, HLX50_20155, HLX50_22685, HLX50_23205, HLX50_05355, HLX50_09775, HLX50_10420, HLX50_18945, HLX50_19225, HLX50_04630, HLX50_22365, HLX50_07895, HLX50_21180, HLX50_09540, HLX50_09810, HLX50_24185, HLX50_00920, HLX50_02140